COA METABOLISM in an organism or community that the file does not name
Subsystem of Reduced_model_CF_WT_P2_Bio142 (LewisLabUCSD/iCHO3K), a genome-scale metabolic model of an organism or community that the file does not name. It holds 18 reactions and 13 genes.

1. N-((R)-Pantothenoyl)-L-cysteine carboxy-lyase Pantothenate and CoA biosynthesis EC:4.1.1.30
   H+ + n-[(r)-pantothenoyl]-l-cysteinate <=> co2 + pantetheine  (cytosol)

2. ATP:pantetheine 4'-phosphotransferase
   atp c10h12n5o13p3 + pantetheine => H+ + adp c10h12n5o10p2 + pantetheine 4'-phosphate  (cytosol)
   Genes: Pank3 or Pank2 or Pank1 or Pank4

3. phosphatase (pan4p), EC 3.1.3.-
   h2o + pantetheine 4'-phosphate => phosphate + pantetheine  (cytosol)

4. Hydrolase Class ( RXN R02973), EC 3.5.1.92
   h2o + pantetheine => (r)-pantothenate + cysteamine  (cytosol)
   Genes: Vnn1

5. pantothenate kinase, EC 2.7.1.33
   atp c10h12n5o13p3 + (r)-pantothenate => H+ + adp c10h12n5o10p2 + d-4'-phosphopantothenate  (cytosol)
   Genes: Pank3 or Pank2 or Pank1 or Pank4

6. (R)-4-Phosphopantothenate:L-cysteine ligase EC:6.3.2.5
   l-cysteine + ctp c9h12n3o14p3 + d-4'-phosphopantothenate => H+ + diphosphate + cmp c9h12n3o8p + n-((r)-4-phosphopantothenoyl)-l-cysteine  (cytosol)
   Genes: Ppcs

7. phosphopantothenoylcysteine decarboxylase, EC 4.1.1.36
   H+ + n-((r)-4-phosphopantothenoyl)-l-cysteine => co2 + pantetheine 4'-phosphate  (cytosol)
   Genes: Ppcdc

8. Phosphopantetheine adenylyltransferase (EC 2.7.7.3)
   atp c10h12n5o13p3 + H+ + pantetheine 4'-phosphate => diphosphate + dephospho-coa  (cytosol)
   Genes: Coasy

9. dephospho-CoA kinase, EC 2.7.1.24
   atp c10h12n5o13p3 + dephospho-coa => H+ + CoA + adp c10h12n5o10p2  (cytosol)
   Genes: Coasy

10. ATP:pantothenate 4-phosphotransferase, EC 2.7.1.33
   atp c10h12n5o13p3 + n-[(r)-pantothenoyl]-l-cysteinate => H+ + adp c10h12n5o10p2 + n-((r)-4-phosphopantothenoyl)-l-cysteine  (cytosol)
   Genes: Pank3 or Pank2 or Pank1 or Pank4

11. ATP:pantothenate 4-phosphotransferase, EC 2.7.1.33
   atp c10h12n5o13p3 + n-[(r)-pantothenoyl]-l-cysteinate => H+ + adp c10h12n5o10p2 + n-((r)-4-phosphopantothenoyl)-l-cysteine  (mitochondrion)
   Genes: Pank3 or Pank2 or Pank1 or Pank4

12. N-[(R)-4-Phosphopantothenoyl]-L-cysteine carboxy-lyase Pantothenate and CoA biosynthesis EC:4.1.1.36
   H+ + n-((r)-4-phosphopantothenoyl)-l-cysteine <=> co2 + pantetheine 4'-phosphate  (mitochondrion)
   Genes: Ppcdc

13. ATP:pantetheine-4-phosphate adenylyltransferase Pantothenate and CoA biosynthesis EC:2.7.7.3
   H+ + atp c10h12n5o13p3 + pantetheine 4'-phosphate => diphosphate + dephospho-coa  (mitochondrion)
   Genes: Coasy

14. ATP:dephospho-CoA 3-phosphotransferase Pantothenate and CoA biosynthesis EC:2.7.1.24
   atp c10h12n5o13p3 + dephospho-coa => CoA + H+ + adp c10h12n5o10p2  (mitochondrion)
   Genes: Coasy

15. Lysosomal Acid Phosphorylase (CoA)
   h2o + CoA => phosphate + dephospho coenzyme a  (lysosome)
   Genes: Acp2 or Acp3 or Acp6 or Acp5

16. ATP:pantothenate 4-phosphotransferase Pantothenate and CoA biosynthesis EC:2.7.1.33, EC 2.7.1.34
   atp c10h12n5o13p3 + pantetheine => H+ + adp c10h12n5o10p2 + pantetheine 4'-phosphate  (mitochondrion)
   Genes: Pank3 or Pank2 or Pank1 or Pank4

17. phosphopantetheinyl transferase, EC 2.7.8.7
   CoA + apoprotein => adenosine 3',5'-bismonophosphate + acyl carrier protein  (cytosol)
   Genes: Aasdhppt

18. [Acyl-carrier-protein] 4-pantetheine-phosphohydrolase Pantothenate and CoA biosynthesis EC:3.1.4.14
   h2o + acyl carrier protein => apoprotein + pantetheine 4'-phosphate  (cytosol)

Genes: Aasdhppt, Pank3, Pank2, Pank1, Pank4, Coasy, Acp2, Acp3, Acp6, Acp5, Vnn1, Ppcdc, Ppcs